Fructose and mannose metabolism in Bacillus cereus AH187
Subsystem of Bacillus cereus AH187 (F4810/72) (Tharos-ux/miscoto_tp), a genome-scale metabolic model of Bacillus cereus AH187. It holds 9 reactions and 8 genes.

1. D-Fructose 1-phosphate D-glyceraldehyde-3-phosphate-lyase (FBA2), EC 4.1.2.13
   D-Fructose 1-phosphate <=> D-Glyceraldehyde + Dihydroxyacetone phosphate  (cytosol)
   Genes: 6666666.58844.peg.5638

2. L-fuculose 1-phosphate aldolase (FCLPA), EC 4.1.2.17
   L-Fuculose 1-phosphate <=> Dihydroxyacetone phosphate + (S)-lactaldehyde  (cytosol)
   Genes: 6666666.58844.peg.3394

3. Rhamnulose-1-phosphate aldolase (RMPA), EC 4.1.2.19
   L-Rhamnulose 1-phosphate <=> Dihydroxyacetone phosphate + (S)-lactaldehyde  (cytosol)
   Genes: 6666666.58844.peg.3390 and 6666666.58844.peg.3390

4. L-fucose isomerase (FCI), EC 5.3.1.25
   L-fucose <=> L-fuculose  (cytosol)
   Genes: 6666666.58844.peg.3392

5. hexokinase (D-fructose:ATP) (HEX7), EC 2.7.1.1
   ATP + D-Fructose => H+ + ADP + D-Fructose 6-phosphate  (cytosol)
   Genes: 6666666.58844.peg.1116

6. mannose-6-phosphate isomerase (MAN6PI), EC 5.3.1.8
   D-Mannose 6-phosphate <=> D-Fructose 6-phosphate  (cytosol)
   Genes: 6666666.58844.peg.3200

7. mannose-1-phosphate guanylyltransferase (MAN1PT), EC 2.7.7.13
   H+ + GTP + D-Mannose 1-phosphate => Diphosphate + GDP-alpha-D-mannose(2-)  (cytosol)
   Genes: 6666666.58844.peg.4558

8. phosphomannomutase (PMANM), EC 5.4.2.8
   D-Mannose 1-phosphate <=> D-Mannose 6-phosphate  (cytosol)
   Genes: 6666666.58844.peg.4558

9. rhamnulokinase (RMK), EC 2.7.1.5
   ATP + L-Rhamnulose => H+ + ADP + L-Rhamnulose 1-phosphate  (cytosol)
   Genes: 6666666.58844.peg.3393

Genes: 6666666.58844.peg.5638, 6666666.58844.peg.3392, 6666666.58844.peg.3394, 6666666.58844.peg.1116, 6666666.58844.peg.4558, 6666666.58844.peg.3200, 6666666.58844.peg.3393, 6666666.58844.peg.3390